Organism: Pseudomonas aeruginosa (strain UCBPP-PA14)
Category: Metabolite Pathway / Metabolic
Propagated by homology from SMP0641486

Summary:
Phospholipids are membrane components in E. coli. The major phospholipids of E. coli are phosphatidylethanolamine, phosphatidylglycerol, and cardiolipin. All phospholipids contain sn-glycerol-3-phosphate esterified with fatty acids at the sn-1 and sn-2 positions. The reaction starts from a glycerone phosphate (dihydroxyacetone phosphate) produced in glycolysis. The glycerone phosphate is transformed into an sn-glycerol 3-phosphate (glycerol 3 phosphate) by NADPH-driven glycerol-3-phosphate dehydrogenase. sn-Glycerol 3-phosphate is transformed to a 1-acyl-sn-glycerol 3-phosphate (lysophosphatidic acid). This can be achieved by an sn-glycerol-3-phosphate acyltransferase that interacts either with a long-chain acyl-CoA or with an acyl-[acp]. The 1-acyl-sn-glycerol 3-phosphate is transformed into a 1,2-diacyl-sn-glycerol 3-phosphate (phosphatidic acid) through a 1-acylglycerol-3-phosphate O-acyltransferase. This compound is then converted into a CPD-diacylglycerol through a CTP phosphatidate cytididyltransferase. CPD-diacylglycerol can be transformed either into an L-1-phosphatidylserine or an L-1-phosphatidylglycerol-phosphate through a phosphatidylserine synthase or a phosphatidylglycerophosphate synthase, respectively. The L-1-phosphatidylserine transforms into L-1-phosphatidylethanolamine through a phosphatidylserine decarboxylase. On the other hand, L-1-phosphatidylglycerol-phosphate gets transformed into an L-1-phosphatidyl-glycerol through a phosphatidylglycerophosphatase. These 2 products combine to produce a cardiolipin and an ethanolamine. The L-1 phosphatidyl-glycerol can also interact with cardiolipin synthase resulting in a glycerol and a cardiolipin.

Pathway: Cardiolipin Biosynthesis CL(16:1(9Z)/17:0cycw7/16:1(9Z)/17:0cycw7) (SMP0675356)